One subsystem of Sorghum_bicolor_SEED_model (dengxiao01/model_contorl), a genome-scale metabolic model of Sorghum bicolor: 10 reactions and 24 genes.
The model file names no subsystems; reactions are grouped by the subsystem or pathway that their identifiers have in BiGG, VMH, KEGG or MetaCyc, so a group may be only a fragment of its pathway.

1. UDP D glucuronate carboxy lyase UDP D xylose forming, EC 4.1.1.35
   H+ + UDPglucuronate → CO2 + UDP-xylose  (cytosol_0)
   Genes: Sobic.003G348800.1 or Sobic.003G442300.1 or Sobic.009G112600.1 or Sobic.003G149500.1 or Sobic.001G414700.1 or Sobic.001G376500.1

2. sucrose alpha glucohydrolase d0, EC 3.2.1.20, 3.2.1.26, 3.2.1.48
   H2O + Sucrose → ALPHA-D-GLUCOSE + FRUCTOSE  (stroma_0)
   Genes: Sobic.004G024500.1 or Sobic.003G153800.1 or Sobic.004G163800.1 or Sobic.001G391600.1

3. ATP:D-fructose 6-phosphotransferase, EC 2.7.1.1, 2.7.1.4
   ATP + FRUCTOSE → ADP + H+ + 6-O-phosphonato-beta-D-fructofuranose  (stroma_0)
   Genes: Sobic.010G095000.1 or Sobic.003G386000.1 or Sobic.007G014700.1

4. sucrose alpha glucohydrolase m0, EC 3.2.1.20, 3.2.1.26, 3.2.1.48
   H2O + Sucrose → ALPHA-D-GLUCOSE + FRUCTOSE  (mitochondria_0)
   Genes: Sobic.004G024500.1 or Sobic.003G153800.1 or Sobic.004G163800.1 or Sobic.001G391600.1

5. ATP:D-fructose 6-phosphotransferase, EC 2.7.1.1, 2.7.1.4
   ATP + FRUCTOSE → ADP + H+ + 6-O-phosphonato-beta-D-fructofuranose  (mitochondria_0)
   Genes: Sobic.009G069800.1 or Sobic.003G291800.1 or Sobic.009G203500.1 or Sobic.003G280400.1

6. sucrose alpha glucohydrolase n0, EC 3.2.1.20, 3.2.1.26, 3.2.1.48
   H2O + Sucrose → ALPHA-D-GLUCOSE + FRUCTOSE  (nucleus_0)
   Genes: Sobic.004G024500.1 or Sobic.003G153800.1 or Sobic.004G163800.1 or Sobic.001G391600.1

7. sucrose 6F phosphate phosphohydrolase, EC 3.1.3.24
   H2O + 6-Phosphosucrose ⇌ Phosphate + Sucrose  (cytosol_0)
   Genes: Sobic.009G040900.1 or Sobic.009G041000.1 or Sobic.004G151800.1

8. sucrose alpha glucohydrolase, EC 3.2.1.20, 3.2.1.26, 3.2.1.48
   H2O + Sucrose → ALPHA-D-GLUCOSE + FRUCTOSE  (cytosol_0)
   Genes: Sobic.004G024500.1 or Sobic.003G153800.1 or Sobic.004G163800.1 or Sobic.001G391600.1

9. ATP:D-fructose 6-phosphotransferase, EC 2.7.1.1, 2.7.1.4
   ATP + FRUCTOSE → ADP + H+ + 6-O-phosphonato-beta-D-fructofuranose  (cytosol_0)
   Genes: Sobic.010G095000.1 or Sobic.003G386000.1 or Sobic.007G014700.1

10. UDP glucose D fructose 6 phosphate 2 alpha D glucosyltransferase, EC 2.4.1.14
   UDP-glucose + 6-O-phosphonato-beta-D-fructofuranose ⇌ UDP + 6-Phosphosucrose  (cytosol_0)
   Genes: Sobic.010G205100.1 or Sobic.005G089600.1 or Sobic.003G403300.1 or Sobic.004G068400.1

Genes: Sobic.009G040900.1, Sobic.009G041000.1, Sobic.004G151800.1, Sobic.003G348800.1, Sobic.003G442300.1, Sobic.009G112600.1, Sobic.003G149500.1, Sobic.001G414700.1, Sobic.001G376500.1, Sobic.010G205100.1, Sobic.005G089600.1, Sobic.003G403300.1, Sobic.004G068400.1, Sobic.004G024500.1, Sobic.003G153800.1, Sobic.004G163800.1, Sobic.001G391600.1, Sobic.010G095000.1, Sobic.003G386000.1, Sobic.007G014700.1, Sobic.009G069800.1, Sobic.003G291800.1, Sobic.009G203500.1, Sobic.003G280400.1

Subsystem: Starch and sucrose metabolism